A KEGG organism pathway
Organism: Klebsiella pneumoniae PMK1 (Prokaryotes > Bacteria > Enterobacteria > Klebsiella) (part 11 of 11)
Derived from the reference map by orthology, which does not show that the pathway is active here.

Further reactions
  Deoxyuridine <=> dUMP. ATP + Deoxyuridine <=> ADP + dUMP (R02099, EC 2.7.1.21). Catalysed by thymidine kinase: tdk.
  Deoxyuridine <=> dUMP. dUMP + H2O <=> Deoxyuridine + Orthophosphate (R02102, EC 3.1.3.5, 3.1.3.89, 3.1.3.-). Catalysed by 5'-nucleotidase: nagD; 5'/3'-nucleotidase: surE_1, surE_2; 5'-deoxynucleotidase: yfbR; pyrimidine 5'-nucleotidase: yjjG; 5'-nucleotidase / UDP-sugar diphosphatase: yfkN_2.
  Deoxyuridine <=> Uracil. Deoxyuridine + Orthophosphate <=> Uracil + 2-Deoxy-D-ribose 1-phosphate (R02484, EC 2.4.2.3, 2.4.2.4, 2.4.2.1). Catalysed by uridine phosphorylase: udp; thymidine phosphorylase: deoA; purine-nucleoside phosphorylase: deoD.
  (R)-Lactaldehyde <=> Methylglyoxal. (R)-Lactaldehyde + NAD+ <=> Methylglyoxal + NADH + H+ (R02527, EC 1.1.1.79). Catalysed by glyoxylate/hydroxypyruvate reductase: ghrA_1, ghrA_2.
  (R)-S-Lactoylglutathione <=> Methylglyoxal. (R)-S-Lactoylglutathione <=> Glutathione + Methylglyoxal (R02530, EC 4.4.1.5). Catalysed by lactoylglutathione lyase: gloA (PMK1_04333), PMK1_04364.
  Mannitol <=> D-Mannitol 1-phosphate. Protein N(pi)-phospho-L-histidine + Mannitol <=> Protein histidine + D-Mannitol 1-phosphate (R02704, EC 2.7.1.197). Catalysed by mannitol PTS system EIIA component: fruB_2 (PMK1_04013); mannitol PTS system EIICBA or EIICB component: mtlA (PMK1_01446).
  beta-D-Fructose 6-phosphate <=> alpha-D-Glucose 6-phosphate. alpha-D-Glucose 6-phosphate <=> beta-D-Fructose 6-phosphate (R02740, EC 5.3.1.9). Catalysed by glucose-6-phosphate isomerase: pgi.
  2-Deoxy-D-ribose 1-phosphate <=> 2-Deoxy-D-ribose 5-phosphate (R02749, EC 5.4.2.7). Catalysed by phosphopentomutase: deoB.
  2-Deoxy-D-ribose 5-phosphate <=> D-Glyceraldehyde 3-phosphate. 2-Deoxy-D-ribose 5-phosphate <=> D-Glyceraldehyde 3-phosphate + Acetaldehyde (R01066, EC 4.1.2.4). Catalysed by deoxyribose-phosphate aldolase: deoC (PMK1_02300).
  2-Deoxy-D-ribose 5-phosphate <=> Deoxyribose. 2-Deoxy-D-ribose 5-phosphate + ADP <=> Deoxyribose + ATP (R02750, EC 2.7.1.15). Catalysed by ribokinase: rbsK_1, rbsK_4, rbsK_5.
  3-Oxoacyl-[acyl-carrier protein] <=> (3R)-3-Hydroxyacyl-[acyl-carrier protein]. (3R)-3-Hydroxyacyl-[acyl-carrier protein] + NADP+ <=> 3-Oxoacyl-[acyl-carrier protein] + NADPH + H+ (R02767, EC 1.1.1.100). Catalysed by 3-oxoacyl-[acyl-carrier protein] reductase: fabG_4, bdcA_1, fabG_9, fabG_12.
  (3R)-3-Hydroxyacyl-[acyl-carrier protein] <=> trans-2,3-Dehydroacyl-[acyl-carrier protein]. (3R)-3-Hydroxyacyl-[acyl-carrier protein] <=> trans-2,3-Dehydroacyl-[acyl-carrier protein] + H2O (R10208, EC 4.2.1.59). Catalysed by 3-hydroxyacyl-[acyl-carrier protein] dehydratase / trans-2-decenoyl-[acyl-carrier protein] isomerase: fabA; 3-hydroxyacyl-[acyl-carrier-protein] dehydratase: fabZ.
  UDP-N-acetylmuramoyl-L-alanine <=> UDP-N-acetylmuramoyl-L-alanyl-D-glutamate. ATP + UDP-N-acetylmuramoyl-L-alanine + D-Glutamate <=> ADP + Orthophosphate + UDP-N-acetylmuramoyl-L-alanyl-D-glutamate (R02783, EC 6.3.2.9). Catalysed by UDP-N-acetylmuramoylalanine--D-glutamate ligase: murD (PMK1_02400).
  UDP-N-acetylmuramoyl-L-alanyl-gamma-D-glutamyl-L-lysine <=> UDPMurNAc(oyl-L-Ala-D-gamma-Glu-L-Lys-D-Ala-D-Ala). ATP + UDP-N-acetylmuramoyl-L-alanyl-gamma-D-glutamyl-L-lysine + D-Alanyl-D-alanine <=> ADP + Orthophosphate + UDPMurNAc(oyl-L-Ala-D-gamma-Glu-L-Lys-D-Ala-D-Ala) (R04573, EC 6.3.2.10). Catalysed by UDP-N-acetylmuramoyl-tripeptide--D-alanyl-D-alanine ligase: murF.
  UDPMurNAc(oyl-L-Ala-D-gamma-Glu-L-Lys-D-Ala-D-Ala) <=> MurAc(oyl-L-Ala-D-gamma-Glu-L-Lys-D-Ala-D-Ala)-diphospho-undecaprenol. UDPMurNAc(oyl-L-Ala-D-gamma-Glu-L-Lys-D-Ala-D-Ala) + di-trans,poly-cis-Undecaprenyl phosphate <=> UMP + MurAc(oyl-L-Ala-D-gamma-Glu-L-Lys-D-Ala-D-Ala)-diphospho-undecaprenol (R05629, EC 2.7.8.13). Catalysed by phospho-N-acetylmuramoyl-pentapeptide-transferase: mraY.
  MurAc(oyl-L-Ala-D-gamma-Glu-L-Lys-D-Ala-D-Ala)-diphospho-undecaprenol <=> Undecaprenyl-diphospho-N-acetylmuramoyl-(N-acetylglucosamine)-L-alanyl-gamma-D-glutamyl-L-lysyl-D-alanyl-D-alanine. MurAc(oyl-L-Ala-D-gamma-Glu-L-Lys-D-Ala-D-Ala)-diphospho-undecaprenol + UDP-N-acetyl-alpha-D-glucosamine <=> Undecaprenyl-diphospho-N-acetylmuramoyl-(N-acetylglucosamine)-L-alanyl-gamma-D-glutamyl-L-lysyl-D-alanyl-D-alanine + UDP (R05662, EC 2.4.1.227). Catalysed by UDP-N-acetylglucosamine--N-acetylmuramyl-(pentapeptide) pyrophosphoryl-undecaprenol N-acetylglucosamine transferase: murG.
  XTP <=> Xanthosine 5'-phosphate. XTP + H2O <=> Xanthosine 5'-phosphate + Diphosphate (R02720, EC 3.6.1.66). Catalysed by XTP/dITP diphosphohydrolase: rdgB.
  Pantetheine <=> Pantetheine 4'-phosphate. ATP + Pantetheine <=> ADP + Pantetheine 4'-phosphate (R02971, EC 2.7.1.33). Catalysed by type I pantothenate kinase: coaA.
  3-Mercaptolactate <=> Mercaptopyruvate. 3-Mercaptolactate + NAD+ <=> Mercaptopyruvate + NADH + H+ (R03104, EC 1.1.1.27). Catalysed by L-lactate dehydrogenase: ldhA_2.
  UDP-N-acetylmuramoyl-L-alanine <=> UDP-N-acetylmuramate. ATP + UDP-N-acetylmuramate + L-Alanine <=> ADP + Orthophosphate + UDP-N-acetylmuramoyl-L-alanine (R03193, EC 6.3.2.8). Catalysed by UDP-N-acetylmuramate--alanine ligase: murC (PMK1_02403).
  O-Acetyl-L-homoserine <=> L-Cystathionine. O-Acetyl-L-homoserine + L-Cysteine <=> L-Cystathionine + Acetate (R03217, EC 2.5.1.48). Catalysed by cystathionine gamma-synthase: metB.
  3-Hydroxyphenylacetate <=> 3,4-Dihydroxyphenylacetate. 3-Hydroxyphenylacetate + Oxygen + NADH + H+ <=> 3,4-Dihydroxyphenylacetate + NAD+ + H2O (R03299, EC 1.14.14.9). Catalysed by 4-hydroxyphenylacetate 3-monooxygenase: hpaB; flavin reductase (NADH): hpaC.
  2-Carboxy-2,5-dihydro-5-oxofuran-2-acetate <=> 3-Carboxy-cis,cis-muconate (R03307, EC 5.5.1.2). Catalysed by 3-carboxy-cis,cis-muconate cycloisomerase: pcaB (PMK1_03860).
  3-Carboxy-cis,cis-muconate <=> 3,4-Dihydroxybenzoate. 3,4-Dihydroxybenzoate + Oxygen <=> 3-Carboxy-cis,cis-muconate (R01631, EC 1.13.11.3). Catalysed by protocatechuate 3,4-dioxygenase, alpha subunit: pcaG (PMK1_04292); protocatechuate 3,4-dioxygenase, beta subunit: pcaH (PMK1_04291).
  (R)-3-(4-Hydroxyphenyl)lactate <=> 3-(4-Hydroxyphenyl)pyruvate. (R)-3-(4-Hydroxyphenyl)lactate + NAD+ <=> 3-(4-Hydroxyphenyl)pyruvate + NADH + H+ (R03337, EC 1.1.1.237). Catalysed by hydroxycarboxylate dehydrogenase B: ybiC.
  (R)-3-(4-Hydroxyphenyl)lactate <=> 3-(4-Hydroxyphenyl)pyruvate. (R)-3-(4-Hydroxyphenyl)lactate + NADP+ <=> 3-(4-Hydroxyphenyl)pyruvate + NADPH + H+ (R03339, EC 1.1.1.237). Catalysed by hydroxycarboxylate dehydrogenase B: ybiC.
  3-(2,3-Dihydroxyphenyl)propanoate <=> 2-Hydroxy-6-oxonona-2,4-diene-1,9-dioate. 3-(2,3-Dihydroxyphenyl)propanoate + Oxygen <=> 2-Hydroxy-6-oxonona-2,4-diene-1,9-dioate (R04376, EC 1.13.11.16). Catalysed by 2,3-dihydroxyphenylpropionate 1,2-dioxygenase: mhpB.
  2-Carboxy-2,5-dihydro-5-oxofuran-2-acetate <=> 2-Oxo-2,3-dihydrofuran-5-acetate. 2-Carboxy-2,5-dihydro-5-oxofuran-2-acetate <=> 2-Oxo-2,3-dihydrofuran-5-acetate + CO2 (R03470, EC 4.1.1.44). Catalysed by 4-carboxymuconolactone decarboxylase: PMK1_00796, PMK1_01727, PMK1_03862, PMK1_03974.
  2',3'-Cyclic AMP <=> 3'-AMP. 2',3'-Cyclic AMP + H2O <=> 3'-AMP (R03537, EC 3.1.4.16). Catalysed by 2',3'-cyclic-nucleotide 2'-phosphodiesterase / 3'-nucleotidase: cpdB (PMK1_02076).
  3'-AMP <=> Adenosine. 3'-AMP + H2O <=> Adenosine + Orthophosphate (R01562, EC 3.1.3.6). Catalysed by 2',3'-cyclic-nucleotide 2'-phosphodiesterase / 3'-nucleotidase: cpdB; 5'/3'-nucleotidase: surE_1, surE_2.
  2',3'-Cyclic UMP <=> 3'-UMP. 2',3'-Cyclic UMP + H2O <=> 3'-UMP (R03538, EC 3.1.4.16). Catalysed by 2',3'-cyclic-nucleotide 2'-phosphodiesterase / 3'-nucleotidase: cpdB.
  3'-UMP <=> Uridine. 3'-UMP + H2O <=> Uridine + Orthophosphate (R01877, EC 3.1.3.6). Catalysed by 2',3'-cyclic-nucleotide 2'-phosphodiesterase / 3'-nucleotidase: cpdB; 5'/3'-nucleotidase: surE_1, surE_2.
  Carbamate <=> Carbamoyl phosphate. ATP + Carbamate <=> ADP + Carbamoyl phosphate (R01395, EC 6.3.5.5). Catalysed by carbamoyl-phosphate synthase large subunit: carB; carbamoyl-phosphate synthase small subunit: carA.
  D-Allose 6-phosphate <=> D-Allulose 6-phosphate (R09030, EC 5.3.1.6). Catalysed by ribose 5-phosphate isomerase B: ywlF.
  D-Allulose 6-phosphate <=> D-Fructose 6-phosphate (R09031, EC 5.1.3.-). Catalysed by D-allulose-6-phosphate 3-epimerase: alsE (PMK1_04084).
  L-Selenocysteine <=> L-Alanine + Hydrogen selenide. L-Selenocysteine + Reduced acceptor <=> Hydrogen selenide + L-Alanine + Acceptor (R03599, EC 4.4.1.16). Catalysed by cysteine desulfurase / selenocysteine lyase: sufS (PMK1_04501).
  Hydrogen selenide <=> Selenophosphoric acid. ATP + Hydrogen selenide + H2O <=> AMP + Selenophosphoric acid + Orthophosphate (R03595, EC 2.7.9.3). Catalysed by selenide, water dikinase: selD (PMK1_03586).
  Selenophosphoric acid <=> L-Selenocysteinyl-tRNA(Sec). L-Seryl-tRNA(Sec) + Selenophosphoric acid <=> L-Selenocysteinyl-tRNA(Sec) + Orthophosphate (R08219, EC 2.9.1.1). Catalysed by L-seryl-tRNA(Ser) seleniumtransferase: selA (PMK1_01444), PMK1_02107.
  Linoleate <=> Phosphatidylcholine. Phosphatidylcholine + H2O <=> 1-Acyl-sn-glycero-3-phosphocholine + Linoleate (R07064, EC 3.1.1.4). Catalysed by phospholipase A1/A2: pldA.
  Glutaminyl-tRNA <=> L-Glutamine. ATP + L-Glutamine + tRNA(Gln) <=> AMP + Diphosphate + Glutaminyl-tRNA (R03652, EC 6.1.1.18). Catalysed by glutaminyl-tRNA synthetase: glnS (PMK1_03035).
  Aminoacetone <=> Methylglyoxal. Aminoacetone + H2O + Oxygen <=> Methylglyoxal + Ammonia + Hydrogen peroxide (R02529, EC 1.4.3.21). Catalysed by primary-amine oxidase: maoA.
  Phylloquinone <=> Phylloquinol. Phylloquinone + NADH + H+ <=> Phylloquinol + NAD+ (R03816, EC 1.6.5.2). Catalysed by NAD(P)H dehydrogenase (quinone): ywrO_2; NAD(P)H dehydrogenase (quinone): wrbA; NAD(P)H dehydrogenase (quinone): qorB.
  2',3'-Cyclic CMP <=> 3'-CMP. 2',3'-Cyclic CMP + H2O <=> 3'-CMP (R03929, EC 3.1.4.16). Catalysed by 2',3'-cyclic-nucleotide 2'-phosphodiesterase / 3'-nucleotidase: cpdB.
  3'-CMP <=> Cytidine. 3'-CMP + H2O <=> Cytidine + Orthophosphate (R02370, EC 3.1.3.6). Catalysed by 2',3'-cyclic-nucleotide 2'-phosphodiesterase / 3'-nucleotidase: cpdB; 5'/3'-nucleotidase: surE_1, surE_2.
  3-Hydroxyisovaleryl-CoA <=> 3-Methylcrotonyl-CoA. 3-Hydroxyisovaleryl-CoA <=> 3-Methylcrotonyl-CoA + H2O (R04137, EC 4.2.1.17). Catalysed by enoyl-CoA hydratase: paaF; 3-hydroxyacyl-CoA dehydrogenase / enoyl-CoA hydratase / 3-hydroxybutyryl-CoA epimerase: fadJ; 3-hydroxyacyl-CoA dehydrogenase / enoyl-CoA hydratase / 3-hydroxybutyryl-CoA epimerase / enoyl-CoA isomerase: fadB.
  2-Aminoethylphosphonate <=> Phosphonoacetaldehyde. 2-Aminoethylphosphonate + Pyruvate <=> Phosphonoacetaldehyde + L-Alanine (R04152, EC 2.6.1.37). Catalysed by 2-aminoethylphosphonate-pyruvate transaminase: phnW (PMK1_01569).
  alpha-D-Galactosyl-(1->4)-beta-D-galactosyl-(1->4)-beta-D-glucosyl-(1<->1)-ceramide <=> Lactosylceramide. alpha-D-Galactosyl-(1->4)-beta-D-galactosyl-(1->4)-beta-D-glucosyl-(1<->1)-ceramide + H2O <=> D-Galactose + Lactosylceramide (R03618, EC 3.2.1.22). Catalysed by alpha-galactosidase: melA; alpha-galactosidase: rafA.
  (2S,3S)-3-Hydroxy-2-methylbutanoyl-CoA <=> 2-Methylacetoacetyl-CoA. (2S,3S)-3-Hydroxy-2-methylbutanoyl-CoA + NAD+ <=> 2-Methylacetoacetyl-CoA + NADH + H+ (R04203, EC 1.1.1.35). Catalysed by 3-hydroxyacyl-CoA dehydrogenase / enoyl-CoA hydratase / 3-hydroxybutyryl-CoA epimerase: fadJ; 3-hydroxyacyl-CoA dehydrogenase / enoyl-CoA hydratase / 3-hydroxybutyryl-CoA epimerase / enoyl-CoA isomerase: fadB.
  (2S,3S)-3-Hydroxy-2-methylbutanoyl-CoA <=> 2-Methylbut-2-enoyl-CoA. (2S,3S)-3-Hydroxy-2-methylbutanoyl-CoA <=> 2-Methylbut-2-enoyl-CoA + H2O (R04204, EC 4.2.1.17). Catalysed by enoyl-CoA hydratase: paaF; 3-hydroxyacyl-CoA dehydrogenase / enoyl-CoA hydratase / 3-hydroxybutyryl-CoA epimerase: fadJ; 3-hydroxyacyl-CoA dehydrogenase / enoyl-CoA hydratase / 3-hydroxybutyryl-CoA epimerase / enoyl-CoA isomerase: fadB.
  (1E)-4-Oxobut-1-ene-1,2,4-tricarboxylate <=> (1E,3E)-4-Hydroxybuta-1,3-diene-1,2,4-tricarboxylate (R07839, EC 5.3.2.8). Catalysed by 4-oxalomesaconate tautomerase: galD (PMK1_01553).
  4-Hydroxyphenylethanol <=> 4-Hydroxyphenylacetaldehyde. 4-Hydroxyphenylethanol + NAD+ <=> 4-Hydroxyphenylacetaldehyde + NADH + H+ (R04304, EC 1.1.1.90). Catalysed by aryl-alcohol dehydrogenase: xylB_3.
  4-Carboxy-4-hydroxy-2-oxoadipate <=> (1E)-4-Oxobut-1-ene-1,2,4-tricarboxylate. 4-Carboxy-4-hydroxy-2-oxoadipate <=> (1E)-4-Oxobut-1-ene-1,2,4-tricarboxylate + H2O (R04478, EC 4.2.1.83). Catalysed by 4-oxalomesaconate hydratase: galB (PMK1_01555).
  3-(3-Hydroxyphenyl)propanoic acid <=> 3-(2,3-Dihydroxyphenyl)propanoate. 3-(3-Hydroxyphenyl)propanoic acid + Oxygen + NADH + H+ <=> 3-(2,3-Dihydroxyphenyl)propanoate + H2O + NAD+ (R06786, EC 1.14.13.127). Catalysed by 3-(3-hydroxy-phenyl)propionate hydroxylase: mhpA.
  Se-Methyl-L-selenocysteine <=> Methaneselenol. Se-Methyl-L-selenocysteine + H2O <=> Pyruvate + Ammonia + Methaneselenol (R09366, EC 4.4.1.1). Catalysed by cystathionine gamma-lyase: metC_1.
  L-Selenocysteine <=> L-Selenocystathionine. O-Phosphorylhomoserine + L-Selenocysteine <=> L-Selenocystathionine + Orthophosphate (R04944, EC 2.5.1.48). Catalysed by cystathionine gamma-synthase: metB.
  L-Selenocystathionine <=> Selenohomocysteine. L-Selenocystathionine + H2O <=> Selenohomocysteine + Ammonia + Pyruvate (R04941, EC 4.4.1.13). Catalysed by cysteine-S-conjugate beta-lyase: metC_2, metC_3; cysteine-S-conjugate beta-lyase: patB.
  Selenohomocysteine <=> L-Selenomethionine. Selenohomocysteine + 5-Methyltetrahydropteroyltri-L-glutamate <=> L-Selenomethionine + Tetrahydropteroyltri-L-glutamate (R09365, EC 2.1.1.13, 2.1.1.14). Catalysed by 5-methyltetrahydrofolate--homocysteine methyltransferase: metH; 5-methyltetrahydropteroyltriglutamate--homocysteine methyltransferase: metE, xecA1.
  L-Selenomethionine <=> Methaneselenol. L-Selenomethionine + H2O <=> Methaneselenol + Ammonia + 2-Oxobutanoate (R04770, EC 4.4.1.1). Catalysed by cystathionine gamma-lyase: metC_1.
  L-Selenomethionine <=> Selenomethionyl-tRNA(Met). ATP + L-Selenomethionine + tRNA(Met) <=> AMP + Diphosphate + Selenomethionyl-tRNA(Met) (R04773, EC 6.1.1.10). Catalysed by methionyl-tRNA synthetase: metG (PMK1_00047).
  L-Selenocysteine <=> L-Selenocystathionine. O-Succinyl-L-homoserine + L-Selenocysteine <=> L-Selenocystathionine + Succinate (R04946, EC 2.5.1.48). Catalysed by cystathionine gamma-synthase: metB.
  2',3'-Cyclic GMP <=> Guanosine 3'-phosphate. 2',3'-Cyclic GMP + H2O <=> Guanosine 3'-phosphate (R05135, EC 3.1.4.16). Catalysed by 2',3'-cyclic-nucleotide 2'-phosphodiesterase / 3'-nucleotidase: cpdB.
  Guanosine 3'-phosphate <=> Guanosine. Guanosine 3'-phosphate + H2O <=> Guanosine + Orthophosphate (R02148, EC 3.1.3.6). Catalysed by 2',3'-cyclic-nucleotide 2'-phosphodiesterase / 3'-nucleotidase: cpdB; 5'/3'-nucleotidase: surE_1, surE_2.
  trans-3-Chloroallyl aldehyde <=> trans-3-Chloro-2-propene-1-ol. trans-3-Chloro-2-propene-1-ol + NAD+ <=> trans-3-Chloroallyl aldehyde + NADH + H+ (R05233, EC 1.1.1.1). Catalysed by alcohol dehydrogenase: adh; S-(hydroxymethyl)glutathione dehydrogenase / alcohol dehydrogenase: frmA; acetaldehyde dehydrogenase / alcohol dehydrogenase: adhE_4; alcohol dehydrogenase, propanol-preferring: adhP; alcohol dehydrogenase: adhB.
  cis-3-Chloroallyl aldehyde <=> cis-3-Chloro-2-propene-1-ol. cis-3-Chloro-2-propene-1-ol + NAD+ <=> cis-3-Chloroallyl aldehyde + NADH + H+ (R05234, EC 1.1.1.1). Catalysed by alcohol dehydrogenase: adh; S-(hydroxymethyl)glutathione dehydrogenase / alcohol dehydrogenase: frmA; acetaldehyde dehydrogenase / alcohol dehydrogenase: adhE_4; alcohol dehydrogenase, propanol-preferring: adhP; alcohol dehydrogenase: adhB.
  cis-2-Chloro-4-carboxymethylenebut-2-en-1,4-olide <=> 2-Chloromaleylacetate. cis-2-Chloro-4-carboxymethylenebut-2-en-1,4-olide + H2O <=> 2-Chloromaleylacetate (R05511, EC 3.1.1.45). Catalysed by carboxymethylenebutenolidase: clcD_1, clcD_2.
  D-Arabitol <=> D-Xylulose. D-Arabitol + NAD+ <=> D-Xylulose + NADH + H+ (R05604, EC 1.1.1.11). Catalysed by D-arabinitol 4-dehydrogenase: mtlK.
  D-Galactarate <=> 5-Dehydro-4-deoxy-D-glucarate. D-Galactarate <=> 5-Dehydro-4-deoxy-D-glucarate + H2O (R05608, EC 4.2.1.42). Catalysed by galactarate dehydratase: garD (PMK1_01061).
  Reduced riboflavin <=> Riboflavin. Reduced riboflavin + NADP+ <=> Riboflavin + NADPH + H+ (R05707, EC 1.5.1.41). Catalysed by NAD(P)H-flavin reductase: fre.
  Cobalt-precorrin 3 <=> Cobalt-precorrin 4. Cobalt-precorrin 3 + S-Adenosyl-L-methionine <=> Cobalt-precorrin 4 + S-Adenosyl-L-homocysteine (R05809, EC 2.1.1.131). Catalysed by precorrin-3B C17-methyltransferase / cobalt-factor III methyltransferase: cbiH.
  D-Sorbitol <=> Sorbitol 6-phosphate. Protein N(pi)-phospho-L-histidine + D-Sorbitol <=> Protein histidine + Sorbitol 6-phosphate (R05820, EC 2.7.1.198). Catalysed by glucitol/sorbitol PTS system EIIA component: PMK1_00516, PMK1_03463; glucitol/sorbitol PTS system EIIB component: srlE_1 (PMK1_00515); glucitol/sorbitol PTS system EIIC component: srlA (PMK1_00514).
  Sorbitol 6-phosphate <=> D-Fructose 6-phosphate. Sorbitol 6-phosphate + NAD+ <=> D-Fructose 6-phosphate + NADH + H+ (R07133, EC 1.1.1.140). Catalysed by sorbitol-6-phosphate 2-dehydrogenase: srlD (PMK1_00517).
  L-Allothreonine <=> Glycine. L-Allothreonine <=> Glycine + Acetaldehyde (R06171, EC 4.1.2.48). Catalysed by threonine aldolase: ltaE.
  (R,R)-Tartaric acid <=> 2-Hydroxy-3-oxosuccinate. (R,R)-Tartaric acid + NAD+ <=> 2-Hydroxy-3-oxosuccinate + NADH + H+ (R06180, EC 1.1.1.93). Catalysed by tartrate dehydrogenase/decarboxylase / D-malate dehydrogenase: dmlA, ttuC'.
  1-(1-Alkenyl)-sn-glycero-3-phosphoethanolamine <=> O-1-Alk-1-enyl-2-acyl-sn-glycero-3-phosphoethanolamine. O-1-Alk-1-enyl-2-acyl-sn-glycero-3-phosphoethanolamine + H2O <=> 1-(1-Alkenyl)-sn-glycero-3-phosphoethanolamine + Carboxylate (R07379, EC 3.1.1.4). Catalysed by phospholipase A1/A2: pldA.
  (R)-Lipoate <=> Lipoyl-AMP. ATP + (R)-Lipoate <=> Diphosphate + Lipoyl-AMP (R07770, EC 6.3.1.20). Catalysed by lipoate---protein ligase: lplA.
  2-Fluorobenzoate <=> 2-Fluorocyclohexadiene-cis,cis-1,2-diol-1-carboxylate. 2-Fluorobenzoate + NADH + H+ + Oxygen <=> 2-Fluorocyclohexadiene-cis,cis-1,2-diol-1-carboxylate + NAD+ (R08100, EC 1.14.12.10). Catalysed by benzoate/toluate 1,2-dioxygenase subunit alpha: cbdA_2; benzoate/toluate 1,2-dioxygenase subunit beta: cbdB; benzoate/toluate 1,2-dioxygenase reductase component: benC.
  3-Fluorobenzoate <=> 5-Fluorocyclohexadiene-cis,cis-1,2-diol-1-carboxylate. 3-Fluorobenzoate + NADH + H+ + Oxygen <=> 5-Fluorocyclohexadiene-cis,cis-1,2-diol-1-carboxylate + NAD+ (R08109, EC 1.14.12.10). Catalysed by benzoate/toluate 1,2-dioxygenase subunit alpha: cbdA_2; benzoate/toluate 1,2-dioxygenase subunit beta: cbdB; benzoate/toluate 1,2-dioxygenase reductase component: benC.
  5-Fluorocyclohexadiene-cis,cis-1,2-diol-1-carboxylate <=> 4-Fluorocatechol. 5-Fluorocyclohexadiene-cis,cis-1,2-diol-1-carboxylate + NAD+ <=> 4-Fluorocatechol + NADH + CO2 + H+ (R08112, EC 1.3.1.25). Catalysed by dihydroxycyclohexadiene carboxylate dehydrogenase: lvr.
  4-Fluorocatechol <=> 3-Fluoro-cis,cis-muconate. 4-Fluorocatechol + Oxygen <=> 3-Fluoro-cis,cis-muconate (R08115, EC 1.13.11.1). Catalysed by catechol 1,2-dioxygenase: catA.
  3-Fluoro-cis,cis-muconate <=> 4-Fluoromuconolactone (R08116, EC 5.5.1.1). Catalysed by muconate cycloisomerase: catB.
  4-Fluoromuconolactone <=> 2-Maleylacetate. 4-Fluoromuconolactone + H2O <=> 2-Maleylacetate + Hydrofluoric acid (R08121, EC 3.1.1.45). Catalysed by carboxymethylenebutenolidase: clcD_1, clcD_2.
  4-Fluorobenzoate <=> 4-Fluorocyclohexadiene-cis,cis-1,2-diol-1-carboxylate. 4-Fluorobenzoate + NADH + H+ + Oxygen <=> 4-Fluorocyclohexadiene-cis,cis-1,2-diol-1-carboxylate + NAD+ (R08110, EC 1.14.12.10). Catalysed by benzoate/toluate 1,2-dioxygenase subunit alpha: cbdA_2; benzoate/toluate 1,2-dioxygenase subunit beta: cbdB; benzoate/toluate 1,2-dioxygenase reductase component: benC.
  4-Fluorocyclohexadiene-cis,cis-1,2-diol-1-carboxylate <=> 4-Fluorocatechol. 4-Fluorocyclohexadiene-cis,cis-1,2-diol-1-carboxylate + NAD+ <=> 4-Fluorocatechol + NADH + CO2 + H+ (R08113, EC 1.3.1.25). Catalysed by dihydroxycyclohexadiene carboxylate dehydrogenase: lvr.
  FADH2 <=> FAD. FADH2 + NAD+ <=> FAD + NADH + H+ (R09748, EC 1.5.1.36). Catalysed by flavin reductase (NADH): hpaC.
  Reduced riboflavin <=> Riboflavin. Reduced riboflavin + NAD+ <=> Riboflavin + NADH + H+ (R09750, EC 1.5.1.36, 1.5.1.41). Catalysed by flavin reductase (NADH): hpaC; NAD(P)H-flavin reductase: fre.
  1D-chiro-Inositol <=> 1-Keto-D-chiro-inositol. 1D-chiro-Inositol + NAD+ <=> 1-Keto-D-chiro-inositol + NADH + H+ (R09951, EC 1.1.1.369). Catalysed by myo-inositol 2-dehydrogenase / D-chiro-inositol 1-dehydrogenase: iolG, idhA.
  1-Keto-D-chiro-inositol <=> 2,4,6/3,5-Pentahydroxycyclohexanone (R09952, EC 5.3.99.11). Catalysed by 2-keto-myo-inositol isomerase: iolI (PMK1_02137).
  Linamarin <=> Acetone cyanohydrin. Linamarin + H2O <=> Acetone cyanohydrin + beta-D-Glucose (R10040, EC 3.2.1.21). Catalysed by beta-glucosidase: bglX.
  Biotin sulfoxide <=> Biotin. Biotin sulfoxide + NADPH + H+ <=> Biotin + NADP+ + H2O (R10127, EC 1.-.-.-). Catalysed by biotin/methionine sulfoxide reductase: torZ (PMK1_01410), dmsA_1 (PMK1_02975).
  Propane-1,2-diol <=> Hydroxyacetone. Propane-1,2-diol + NAD+ <=> Hydroxyacetone + NADH + H+ (R10717, EC 1.1.1.6). Catalysed by glycerol dehydrogenase: dhaD, gldA_1.
  L-Allothreonine <=> L-2-Amino-3-oxobutanoic acid. L-Allothreonine + NADP+ <=> L-2-Amino-3-oxobutanoic acid + NADPH + H+ (R10851, EC 1.1.1.381). Catalysed by 3-hydroxy acid dehydrogenase / malonic semialdehyde reductase: ydfG_1.
  (S)-2-Aminobutanoate <=> 2-Oxobutanoate. (S)-2-Aminobutanoate + 2-Oxoglutarate <=> 2-Oxobutanoate + L-Glutamate (R10991, EC 2.6.1.42). Catalysed by branched-chain amino acid aminotransferase: ilvE.
  (S)-2-Aminobutanoate <=> gamma-L-Glutamyl-L-2-aminobutyrate. ATP + L-Glutamate + (S)-2-Aminobutanoate <=> ADP + Orthophosphate + gamma-L-Glutamyl-L-2-aminobutyrate (R10993, EC 6.3.2.2). Catalysed by glutamate---cysteine ligase: gshA.
  gamma-L-Glutamyl-L-2-aminobutyrate <=> Ophthalmate. ATP + gamma-L-Glutamyl-L-2-aminobutyrate + Glycine <=> ADP + Orthophosphate + Ophthalmate (R10994, EC 6.3.2.3). Catalysed by glutathione synthase: gshB.
  (R)-Lipoate <=> Enzyme N6-(lipoyl)lysine. ATP + (R)-Lipoate + [Lipoyl-carrier protein]-L-lysine <=> Protein N6-(lipoyl)lysine + AMP + Diphosphate (R11143, EC 6.3.1.20). Catalysed by lipoate---protein ligase: lplA.
  Oxamate <=> Oxalate. Oxamate + H2O <=> Oxalate + Ammonia (R11617, EC 3.5.1.126). Catalysed by oxamate amidohydrolase: ywrD (PMK1_04107).
  H. pylori KDO2-lipid IVA <=> Stearoyl-KDO2-lipid IVA. Octadecanoyl-[acyl-carrier protein] + H. pylori KDO2-lipid IVA <=> Stearoyl-KDO2-lipid IVA + Acyl-carrier protein (R12193, EC 2.3.1.-). Catalysed by Kdo2-lipid IVA lauroyltransferase/acyltransferase: htrB_1, htrB_2.
  Acyl-[acyl-carrier protein] <=> Acyl phosphate. Acyl-[acyl-carrier protein] + Orthophosphate <=> Acyl phosphate + Acyl-carrier protein (R12240, EC 2.3.1.274). Catalysed by phosphate acyltransferase: plsX (PMK1_03427).
  (R)-Lipoate <=> Lipoylprotein. ATP + (R)-Lipoate + Glycine cleavage system H <=> Lipoylprotein + AMP + Diphosphate (R12433, EC 6.3.1.20). Catalysed by lipoate---protein ligase: lplA.
  Dihydrolipoate <=> Dihydrolipoyl-AMP. ATP + Dihydrolipoate <=> Dihydrolipoyl-AMP + Diphosphate (R12434). Catalysed by lipoate---protein ligase: lplA.
  Daidzin <=> Daidzein. Daidzin + H2O <=> Daidzein + beta-D-Glucose (R13051, EC 3.2.1.21). Catalysed by beta-glucosidase: bglX.
  Acyl-[acyl-carrier protein] + Malonyl-[acyl-carrier protein] <=> 3-Oxoacyl-[acyl-carrier protein] + CO2 + Acyl-carrier protein (R02768, EC 2.3.1.179, 2.3.1.41). Catalysed by 3-oxoacyl-[acyl-carrier-protein] synthase I: fabB; 3-oxoacyl-[acyl-carrier-protein] synthase II: fabF_1, fabF_2.

Other genes on the map
  PMK1_03074: cyd operon protein YbgT [K00424; EC 7.1.1.7]
  atpB (PMK1_01642): F-ATPase subunit 6 [K02108]
  atpF (PMK1_01640): F-type ATPase subunit b [K02109]
  atpE (PMK1_01641): Lipid-binding protein [K02110]
  atpA (PMK1_01638): ATP synthase subunit alpha [K02111; EC 7.1.2.2, 7.2.2.1]
  atpD (PMK1_01636): ATP synthase subunit beta [K02112; EC 7.1.2.2, 7.2.2.1]
  atpH (PMK1_01639): F-type ATPase subunit delta [K02113]
  atpC (PMK1_01635): F-ATPase epsilon subunit [K02114]
  atpG (PMK1_01637): F-ATPase gamma subunit [K02115]
  cyoC (PMK1_02721): Cytochrome o ubiquinol oxidase subunit 3 [K02299]
  cyoD (PMK1_02720): Cytochrome o ubiquinol oxidase protein CyoD [K02300]
  fucU (PMK1_00638): L-fucose mutarotase [K02431; EC 5.1.3.29]
  nagB_2 (PMK1_03033): Glucosamine-6-phosphate deaminase [K02564; EC 3.5.99.6]
  rfaC (PMK1_01468): Lipopolysaccharide heptosyltransferase 1 [K02841; EC 2.4.99.23]
  rfaF (PMK1_01467): ADP-heptose--LPS heptosyltransferase 2 [K02843; EC 2.4.99.24]
  rfaG (PMK1_01474): Lipopolysaccharide core biosynthesis protein RfaG [K02844; EC 2.4.1.-]
  rfaQ (PMK1_01473): Lipopolysaccharide core heptosyltransferase RfaQ [K02849; EC 2.4.99.25]
  ftsI_1 (PMK1_02396): Peptidoglycan synthase FtsI precursor [K03587; EC 3.4.16.4]
  ftsI_2 (PMK1_04701): Peptidoglycan synthase FtsI precursor [K03587; EC 3.4.16.4]
  pbpG_2 (PMK1_01125): Penicillin-binding protein 2D [K03814; EC 2.4.99.28]
  ndh (PMK1_03445): NADH dehydrogenase [K03885; EC 1.6.5.9]
  mrcB (PMK1_02472): Murein polymerase [K05365; EC 2.4.99.28, 3.4.16.4]
  mrcA (PMK1_01271): Penicillin-binding protein 1A [K05366; EC 2.4.99.28, 3.4.16.4]
  pbpF (PMK1_00347): Penicillin-binding protein F [K05367; EC 2.4.99.28]
  spoVD (PMK1_03001): Sporulation-specific penicillin-binding protein [K05515; EC 3.4.16.4]
  pbp (PMK1_04155): Beta-lactam-inducible penicillin-binding protein [K05515; EC 3.4.16.4]
  dacA (PMK1_02998): D-alanyl-D-alanine carboxypeptidase DacA precursor [K07258; EC 3.4.16.4]
  dacC (PMK1_03207): D-alanyl-D-alanine carboxypeptidase DacC precursor [K07258; EC 3.4.16.4]
  dacD (PMK1_04911): D-alanyl-D-alanine carboxypeptidase DacD precursor [K07258; EC 3.4.16.4]
  dacB (PMK1_01100): D-alanyl-D-alanine carboxypeptidase DacB precursor [K07259; EC 3.4.16.4, 3.4.21.-]
  PMK1_01073: Putative lipid carrier protein [K24843]
  PMK1_04678: Ureidoglycolate lyase [K29029; EC 5.3.2.2]

Name of this pathway: Metabolic pathways - Klebsiella pneumoniae PMK1
KEGG pathway kpx01100

Modules complete in this genome
  Valine/isoleucine biosynthesis, pyruvate => valine / 2-oxobutanoate => isoleucine (M00019)
  Serine biosynthesis, glycerate-3P => serine (M00020)
  Cysteine biosynthesis, serine => cysteine (M00021)
  Shikimate pathway, phosphoenolpyruvate + erythrose-4P => chorismate (M00022)
  Tryptophan biosynthesis, chorismate => tryptophan (M00023)
  Phenylalanine biosynthesis, chorismate => phenylpyruvate => phenylalanine (M00024)
  Tyrosine biosynthesis, chorismate => HPP => tyrosine (M00025)
  Riboflavin biosynthesis, plants and bacteria, GTP => riboflavin/FMN/FAD (M00125)
  Tetrahydrofolate biosynthesis, GTP => THF (M00126)
  Fumarate reductase, prokaryotes (M00150)
  C10-C20 isoprenoid biosynthesis, bacteria (M00364)
  Histidine biosynthesis, PRPP => histidine (M00026)
  Ornithine biosynthesis, glutamate => ornithine (M00028)
  Methionine degradation (M00035)
  Thiamine biosynthesis, prokaryotes, AIR (+ DXP/tyrosine) => TMP/TPP (M00127)
  De novo purine biosynthesis, PRPP + glutamine => IMP (M00048)
  Adenine ribonucleotide biosynthesis, IMP => ADP,ATP (M00049)
  Guanine ribonucleotide biosynthesis, IMP => GDP,GTP (M00050)
  De novo pyrimidine biosynthesis, glutamine (+ PRPP) => UMP (M00051)
  Pyrimidine ribonucleotide biosynthesis, UMP => UDP/UTP,CDP/CTP (M00052)
  Deoxyribonucleotide biosynthesis, ADP/GDP/CDP/UDP => dATP/dGTP/dCTP/dUTP (M00053)
  Methionine salvage pathway (M00034)
  beta-Oxidation, acyl-CoA synthesis (M00086)
  Polyamine biosynthesis, arginine => agmatine => putrescine => spermidine (M00133)
  GABA biosynthesis, prokaryotes, putrescine => GABA (M00136)
  KDO2-lipid A biosynthesis, Raetz pathway, LpxL-LpxM type (M00060)
  Glucuronate degradation, glucuronate => pyruvate + glyceraldehyde-3P (M00061)
  CMP-KDO biosynthesis, ribulose-5P => CMP-KDO (M00063)
  ADP-LDmanHep biosynthesis, sedoheptulose-7P => ADP-LDmanHep (M00064)
  Cytochrome bd ubiquinol oxidase (M00153)
  Cysteine biosynthesis, homocysteine + serine => cysteine (M00338)
  Histidine degradation, histidine => N-formiminoglutamate => glutamate (M00045)
  NADH:quinone oxidoreductase, prokaryotes (M00144)
  Succinate dehydrogenase, prokaryotes (M00149)
  Citrate cycle, first carbon oxidation, oxaloacetate => 2-oxoglutarate (M00010)
  Citrate cycle, second carbon oxidation, 2-oxoglutarate => oxaloacetate (M00011)
  Glyoxylate cycle (M00012)
  Glycolysis, core module involving three-carbon compounds (M00002)
  Gluconeogenesis, oxaloacetate => fructose-6P (M00003)
  Pentose phosphate pathway (Pentose phosphate cycle) (M00004)
  PRPP biosynthesis, ribose-5P => PRPP (M00005)
  Pentose phosphate pathway, oxidative phase, glucose-6P => ribulose-5P (M00006)
  Glycolysis (Embden-Meyerhof pathway), glucose => pyruvate (M00001)
  NAD biosynthesis, aspartate => quinolinate => NAD (M00115)
  Menaquinone biosynthesis, chorismate (+ polyprenyl-PP) => menaquinol (M00116)
  Ubiquinone biosynthesis, prokaryotes, chorismate (+ polyprenyl-PP) => ubiquinol (M00117)
  Glutathione biosynthesis, glutamate => glutathione (M00118)
  Pantothenate biosynthesis, valine/L-aspartate => pantothenate (M00119)
  Pentose phosphate pathway, non-oxidative phase, fructose-6P => ribose-5P (M00007)
  Entner-Doudoroff pathway, glucose-6P => glyceraldehyde-3P + pyruvate (M00008)
  Citrate cycle (TCA cycle, Krebs cycle) (M00009)
  Proline biosynthesis, glutamate => proline (M00015)
  Lysine biosynthesis, succinyl-DAP pathway, aspartate => lysine (M00016)
  Methionine biosynthesis, aspartate => homoserine => methionine (M00017)
  Threonine biosynthesis, aspartate => homoserine => threonine (M00018)
  Coenzyme A biosynthesis, pantothenate => CoA (M00120)
  Heme biosynthesis, plants and bacteria, glutamate => heme (M00121)
  Cobalamin biosynthesis, cobyrinate a,c-diamide => cobalamin (M00122)
  Biotin biosynthesis, pimeloyl-ACP/CoA => biotin (M00123)
  Pyridoxal phosphate biosynthesis, erythrose-4P => pyridoxal-P (M00124)
  C5 isoprenoid biosynthesis, non-mevalonate pathway (M00096)
  Assimilatory sulfate reduction, sulfate => H2S (M00176)
  Homoprotocatechuate degradation, homoprotocatechuate => 2-oxohept-3-enedioate (M00533)
  Trans-cinnamate degradation, trans-cinnamate => acetyl-CoA (M00545)
  UDP-Glc biosynthesis, Glc => UDP-Glc (M00549)
  Ascorbate degradation, ascorbate => D-xylulose-5P (M00550)
  Galactonate degradation, De Ley-Doudoroff pathway, galactonate => glycerate-3P (M00552)
  Betaine biosynthesis, choline => betaine (M00555)
  Glycine cleavage system (M00621)
  Galactose degradation, Leloir pathway, galactose => alpha-D-glucose-1P (M00632)
  Und-P-alpha-L-Ara4N biosynthesis, UDP-Glc => UDP-L-Ara4FN => Und-P-alpha-L-Ara4N (M00761)
  Cytochrome o ubiquinol oxidase (M00417)
  Assimilatory nitrate reduction, nitrate => ammonia (M00531)
  UDP-Gal biosynthesis, Gal => UDP-Gal (M00554)
  Dissimilatory nitrate reduction, nitrate => ammonia (M00530)
  Benzoate degradation, benzoate => catechol / methylbenzoate => methylcatechol (M00551)
  Catechol ortho-cleavage, catechol => 3-oxoadipate (M00568)
  Isoleucine biosynthesis, threonine => 2-oxobutanoate => isoleucine (M00570)
  Pimeloyl-ACP biosynthesis, BioC-BioH pathway, malonyl-ACP => pimeloyl-ACP (M00572)
  Galacturonate degradation, bacteria, galacturonate => pyruvate + glyceraldehyde-3P (M00631)
  F-type ATPase, prokaryotes and chloroplasts (M00157)
  Phosphate acetyltransferase-acetate kinase pathway, acetyl-CoA => acetate (M00579)
  Leucine biosynthesis, 2-oxoisovalerate => 2-oxoisocaproate (M00432)
  Fatty acid biosynthesis, initiation (M00082)
  Fatty acid biosynthesis, elongation (M00083)
  CAM (Crassulacean acid metabolism), dark (M00168)
  Pyruvate oxidation, pyruvate => acetyl-CoA (M00307)
  beta-Oxidation (M00087)
  Phosphatidylethanolamine (PE) biosynthesis, PA => PS => PE (M00093)
  Arginine biosynthesis, ornithine => arginine (M00844)
  Siroheme biosynthesis, glutamyl-tRNA => siroheme (M00846)
  Glycogen degradation, glycogen => glucose-6P (M00855)
  Glycogen biosynthesis, glucose-1P => glycogen/starch (M00854)
  Arginine succinyltransferase pathway, arginine => glutamate (M00879)
  Lipoic acid biosynthesis, plants and bacteria, octanoyl-ACP => dihydrolipoyl-E2/H (M00881)
  Molybdenum cofactor biosynthesis, GTP => molybdenum cofactor (M00880)
  Phenylacetate degradation, phenylaxetate => acetyl-CoA/succinyl-CoA (M00878)
  Pyrimidine deoxyribonucleotide biosynthesis, UDP => dTTP (M00938)
  Pyrimidine degradation, uracil => 3-hydroxypropanoate (M00939)
  Proline degradation, proline => glutamate (M00970)
  Lysine degradation, bacteria, L-lysine => succinate (M00956)
  UDP-GlcNAc biosynthesis, prokaryotes, Fru-6P => UDP-GlcNAc (M00909)
  Thiamine salvage pathway, HMP/HET => TMP (M00899)
  Ubiquinone biosynthesis, O2-independent, prokaryotes, chorismate (+ polyprenyl-PP) => ubiquinol (M00989)
  UDP-MurNAc biosynthesis, Fru-6P => UDP-MurNAc (M00995)
  PreQ1 biosynthesis, GTP => 7-Aminomethyl-7-deazaguanine (M00988)
  UDP-GlcA/GalA biosynthesis, UDP-Glc => UDP-GlcA => UDP-GalA (M00999)
  UDP-ManNAcA biosynthesis, UDP-GlcNAc => UDP-ManNAcA (M01014)
  UDP-Galf biosynthesis, UDP-Glc => UDP-Galf (M01004)
  dTDP-D-Fuc4NAc biosynthesis, Glc-1P => dTDP-D-Fuc4NAc (M01025)
  GDP-Man biosynthesis, Fru-6P => GDP-Man (M01000)

Related pathways
  Glycolysis / Gluconeogenesis; Citrate cycle (TCA cycle); Pentose phosphate pathway; Pentose and glucuronate interconversions; Fructose and mannose metabolism; Galactose metabolism; Ascorbate and aldarate metabolism; Fatty acid biosynthesis; Fatty acid degradation; Ubiquinone and other terpenoid-quinone biosynthesis; Oxidative phosphorylation; Arginine biosynthesis; Purine metabolism; Pyrimidine metabolism; Alanine, aspartate and glutamate metabolism; Glycine, serine and threonine metabolism; Monobactam biosynthesis; Cysteine and methionine metabolism; Valine, leucine and isoleucine degradation; Valine, leucine and isoleucine biosynthesis; Lysine biosynthesis; Lysine degradation; Arginine and proline metabolism; Carbapenem biosynthesis; Histidine metabolism; Tyrosine metabolism; Phenylalanine metabolism; Chlorocyclohexane and chlorobenzene degradation; Benzoate degradation; Fluorobenzoate degradation; Tryptophan metabolism; Phenylalanine, tyrosine and tryptophan biosynthesis; Novobiocin biosynthesis; beta-Alanine metabolism; Taurine and hypotaurine metabolism; Phosphonate and phosphinate metabolism; Selenocompound metabolism; Cyanoamino acid metabolism; D-Amino acid metabolism; Glutathione metabolism; Starch and sucrose metabolism; Other glycan degradation; Amino sugar and nucleotide sugar metabolism; Streptomycin biosynthesis; Polyketide sugar unit biosynthesis; Acarbose and validamycin biosynthesis; Lipopolysaccharide biosynthesis; O-Antigen nucleotide sugar biosynthesis; O-Antigen repeat unit biosynthesis; Exopolysaccharide biosynthesis; Peptidoglycan biosynthesis; Teichoic acid biosynthesis; Glycerolipid metabolism; Inositol phosphate metabolism; Glycerophospholipid metabolism; Ether lipid metabolism; alpha-Linolenic acid metabolism; Sphingolipid metabolism; Pyruvate metabolism; Dioxin degradation; Xylene degradation; Toluene degradation; Chloroalkane and chloroalkene degradation; Naphthalene degradation; Aminobenzoate degradation; Glyoxylate and dicarboxylate metabolism; Nitrotoluene degradation; Propanoate metabolism; Styrene degradation; Butanoate metabolism; C5-Branched dibasic acid metabolism; One carbon pool by folate; Methane metabolism; Carbon fixation by Calvin cycle; Other carbon fixation pathways; Thiamine metabolism; Riboflavin metabolism; Vitamin B6 metabolism; Nicotinate and nicotinamide metabolism; Pantothenate and CoA biosynthesis; Biotin metabolism; Lipoic acid metabolism; Folate biosynthesis; Porphyrin metabolism; Terpenoid backbone biosynthesis; Pinene, camphor and geraniol degradation; Nitrogen metabolism; Sulfur metabolism; Caprolactam degradation; Degradation of flavonoids; Biosynthesis of various plant secondary metabolites; Biosynthesis of unsaturated fatty acids; Biosynthesis of siderophore group nonribosomal peptides
